638_or_mb1_mdr_rdr_dp_mb2_lib_bz_fix (emmaatlls/git_repository_emma): Xenobiotic tolerance
Organism: an organism or community that the file does not name
8 reactions and 1 gene.
The model file names no subsystems; reactions are grouped by the subsystem or pathway that their identifiers have in BiGG, VMH, KEGG or MetaCyc, so a group may be only a fragment of its pathway.

reaction | equation | compartment | EC | gene rule | PMID
TNTR1: TNT nitroreductase 4 Hydroxylamino 2 6 dinitrotoluene | H+ + 2 NADPH + 2 4 6 Trinitrotoluene -> 4 Hydroxylamino 2 6 dinitrotoluene + H2O + 2 NADP+ | cytosol | - | PIEJJB_02841 | -
TNTHAC1: 2 4 6 dinitrotoluene meisenheimer dihydrideTNT derived hydroxylamines condensation | 4 Hydroxylamino 2 6 dinitrotoluene + 2 4 6 trinitrotoluene Meisenheimer dihydride complex -> N N bis 3 5 dinitrotolyl amine + H2O + Nitrite | cytosol | - | none (spontaneous) | -
DNTAep: N N bis 3 5 dinitrotolyl  amine extrusion pump | N N bis 3 5 dinitrotolyl amine [cytosol] + H+ [periplasm] -> N N bis 3 5 dinitrotolyl amine [extracellular space] + H+ [cytosol] | several | - | - | -
TNTR2: TNT nitroreductase 2 Hydroxylamino 4 6 dinitrotoluene | H+ + 2 NADPH + 2 4 6 Trinitrotoluene -> 2 Hydroxylamino 4 6 dinitrotoluene + H2O + 2 NADP+ | cytosol | - | PIEJJB_02841 | -
TNTHAC2: 2 4 6 dinitrotoluene meisenheimer dihydrideTNT derived hydroxylamines condensation | 2 Hydroxylamino 4 6 dinitrotoluene + 2 4 6 trinitrotoluene Meisenheimer dihydride complex -> N 2 methyl 3 5 dinitrophenyl 4 methyl 3 5 dinitroaniline + H2O + Nitrite | cytosol | - | none (spontaneous) | -
MDNTHAep: N  2 methyl 3 5 dinitrophenyl  4 methyl 3 5 dinitroaniline extrusion pump | N 2 methyl 3 5 dinitrophenyl 4 methyl 3 5 dinitroaniline [cytosol] + H+ [periplasm] -> N 2 methyl 3 5 dinitrophenyl 4 methyl 3 5 dinitroaniline [extracellular space] + H+ [cytosol] | several | - | - | -
TNTR3: TNT nitroreductase Meisenheimer monohydride complex forming | H+ + NADPH + 2 2 4 6 Trinitrotoluene -> NADP+ + 2 2 4 6 Trinitrotoluene Meisenheimer monohydride complex | cytosol | - | - | -
TNTR4: TNT nitroreductase Meisenheimer dihydride complex forming | H+ + NADPH + 2 2 4 6 Trinitrotoluene Meisenheimer monohydride complex -> NADP+ + 2 2 4 6 trinitrotoluene Meisenheimer dihydride complex | cytosol | - | - | -